Pentose and glucuronate interconversions - Moraxella sp. DOX410
KEGG pathway mow00040
Organism: Moraxella sp. DOX410 (Prokaryotes > Bacteria > other Gammaproteobacteria > Moraxella)
Genes are placed on KEGG's reference pathway by orthology. The organism may not use every step.
Only part of this genome's gene assignments is listed here.
Class: Metabolism > Carbohydrate metabolism

## Reactions
- D-Ribulose 5-phosphate <=> D-Xylulose 5-phosphate (R01529, EC 5.1.3.1). Catalysed by ribulose-phosphate 3-epimerase: rpe (RNZ41_07510).
